572010.4 (emmamglass/ProbioticsAndWomensHealth): beta-Alanine metabolism
Organism: Slackia isoflavoniconvertens
6 reactions and 7 genes.
The model file names no subsystems; reactions are grouped by the subsystem or pathway that their identifiers have in BiGG, VMH, KEGG or MetaCyc, so a group may be only a fragment of its pathway.
Identifiers like euc:EC1_20090 are KEGG genes, often of other species, which seem to stand in for this genome's matching genes.

- L-Aspartate + H+ → beta-Alanine + CO2 in the cytosol. L-Aspartate 1-Carboxy-Lyase (Beta-Alanine-Forming) (EC 4.1.1.11, 4.1.1.15), encoded by euc:EC1_20090.
- 3-Aminopropanal + H2O + NAD ⇌ NADH + 2 H+ + beta-Alanine in the cytosol. 3-aminopropanal:NAD+ oxidoreductase (EC 1.2.1.-, 1.2.1.19, 1.2.1.3), encoded by aarg:Aargi30884_10040.
- ATP + beta-Alanine + Pantoate → PPi + AMP + 2 H+ + PAN in the cytosol. Pantoate:Beta-Alanine Ligase (Amp-Forming) (EC 6.3.2.1), encoded by ehl:EHLA_0339.
- 2-Oxoglutarate + beta-Alanine ⇌ 3-Oxopropanoate + L-Glutamate in the cytosol. 3-Aminopropanoate:2-oxoglutarate aminotransferase (EC 2.6.1.19, 2.6.1.55), encoded by ova:OBV_00810.
- 3-Hydroxypropanoyl-CoA ⇌ Acrylyl-CoA + H2O in the cytosol. 3-Hydroxypropionyl-CoA hydro-lyase (EC 4.2.1.116, 4.2.1.17), encoded by aoi:AORI_2198.
- Acrylyl-CoA + FADH2 → FAD + Propionyl-CoA in the cytosol. Propanoyl-Coa:(Acceptor) 2,3-Oxidoreductase (EC 1.3.99.3), encoded by bts:Btus_1728 or mpa:MAP_0723.

Genes: euc:EC1_20090, aoi:AORI_2198, aarg:Aargi30884_10040, bts:Btus_1728, mpa:MAP_0723, ehl:EHLA_0339, ova:OBV_00810